34062.3 (emmamglass/ProbioticsAndWomensHealth), a genome-scale metabolic model of Faucicola osloensis: subsystems with one or two reactions
The model file names no subsystems; reactions are grouped by the subsystem or pathway that their identifiers have in BiGG, VMH, KEGG or MetaCyc, so a group may be only a fragment of its pathway.
Gene identifiers with a prefix, such as ajo:RZ95_07805, appear to be sequence matches in KEGG and can belong to other species.

Naphthalene degradation
- (2-Naphthyl)methanol + NAD <-> 2-Naphthaldehyde + NADH + H+ in the cytosol. Alcohol:Nad+ Oxidoreductase (EC 1.1.1.1), encoded by ajo:RZ95_07805 or scl:sce0475 or mos:AXE82_08300 or reh:H16_B1699 or mos:AXE82_00065.
- 1-Naphthalenemethanol + NAD <-> 1-Naphthaldehyde + NADH + H+ in the cytosol. 1-Hydroxymethylnaphthalene:Nad+ Oxidoreductase (EC 1.1.1.1), encoded by ajo:RZ95_07805 or scl:sce0475 or mos:AXE82_08300 or reh:H16_B1699 or mos:AXE82_00065.

Retinol metabolism
- Retinol + NAD <-> Retinal + NADH + H+ in the cytosol. Retinol Dehydrogenase (EC 1.1.1.1, 1.1.1.105), encoded by ajo:RZ95_07805 or scl:sce0475 or mos:AXE82_08300 or reh:H16_B1699.

C5-Branched dibasic acid metabolism
- Itaconate + ATP + CoA <-> Itaconyl-CoA + ADP + Phosphate in the cytosol. Itaconate--CoA ligase (ADP-forming) (EC 6.2.1.5), encoded by mos:AXE82_05605 or mos:AXE82_05610.
- L-Citramalyl-CoA <-> Pyruvate + Acetyl-CoA in the cytosol. (3S)-Citramalyl-Coa Pyruvate-Lyase (Acetyl-Coa-Forming) (EC 4.1.3.24, 4.1.3.25), encoded by mos:AXE82_02370.

Aminoacyl-tRNA biosynthesis
- Glu-tRNA(Gln) + H2O + ATP + L-Glutamine <-> Gln-tRNA(Gln) + ADP + Phosphate + L-Glutamate + H+ in the cytosol. Glu-Trna(Gln):L-Glutamine Amido-Ligase(Adp-Forming) (EC 6.3.5.7), encoded by mos:AXE82_04540 or mos:AXE82_04545 or mos:AXE82_04535.
- Asn-tRNA(Asn) + ADP + Phosphate + L-Glutamate + 2 H+ <-> Asp-tRNA(Asn) + H2O + ATP + L-Glutamine in the cytosol. Asp-tRNA(Asn):L-glutamine amido-ligase (ADP-forming) (EC 6.3.5.6), encoded by mos:AXE82_04540 or mos:AXE82_04545 or mos:AXE82_04535.

unsaturated, even numbered fatty acid beta-oxidation
- 3-Hydroxybutanoyl-CoA <-> H2O + Crotonyl-CoA in the cytosol. Atech2 (EC 4.2.1.119, 4.2.1.17, 4.2.1.55), encoded by mos:AXE82_04820 or mcht:MCHIJ_42380 or dex:HWD60_13890 or aqs:DKK66_17195 or pspg:AK823_06965.

trehalose degradation I (low osmolarity)
- H2O + Trehalose 6-phosphate <-> beta-D-Glucose + beta-D-Glucose 6-phosphate in the cytosol. R06113 (EC 3.2.1.122, 3.2.1.93), encoded by elp:P12B_c3817.

Butirosin and neomycin biosynthesis
- FMN + NADPH + H+ <-> FMNH2 + NADP in the cytosol. FMN reductase (EC 1.5.1.-, 1.5.1.29, 1.5.1.38), encoded by mos:AXE82_02365 or mos:AXE82_04735 or nzo:SAMEA4504057_1390.
- NAD + FMNH2 <-> NADH + FMN + H+ in the cytosol. FMNH2:NAD+ oxidoreductase (EC 1.5.1.-, 1.5.1.29, 1.5.1.39), encoded by nzo:SAMEA4504057_1390.

Atrazine degradation
- Hydroxyatrazine + H2O + H+ <-> N-Isopropylammelide + Ethylamine in the cytosol. 4-(Ethylamino)-2-Hydroxy-6-(Isopropylamino)-1,3,5-Triazine Ethylaminohydrolase (EC 3.5.4.43, 3.5.99.3), encoded by lit:FPZ52_15265.
- 2-Chloro-4-hydroxy-6-amino-1,3,5-triazine + H2O <-> Ammelide + H+ + Cl- in the cytosol. 4-(Ethylamino)-2-Hydroxy-6-(Isopropylamino)-1,3,5-Triazine Ethylaminohydrolase (EC 3.5.99.3), encoded by lit:FPZ52_15265.

Caprolactam degradation
- 2-Oxepanone + H2O -> 6-Hydroxyhexanoate + H+ in the cytosol. epsilon-Caprolactone lactonohydrolase (EC 3.1.1.-, 3.1.1.17), encoded by rmm:ROSMUCSMR3_01282 or lmoi:VV02_16325.
- N-Cyclohexylformamide + H+ <-> Cyclohexyl isocyanide + H2O in the cytosol. N-cyclohexylformamide hydro-lyase (EC 4.2.1.103), encoded by tgr:Tgr7_1680.

superpathway of cytosolic glycolysis (plants), pyruvate dehydrogenase and TCA cycle
- NAD + CoA + 2-Oxoglutarate <-> NADH + CO2 + Succinyl-CoA in the cytosol. 2-Oxoglutarate dehydrogenase complex (EC 1.2.1.M9, 1.2.4.2, 1.8.1.4), encoded by mos:AXE82_05620 or mos:AXE82_05625 or mos:AXE82_05615.

D-Alanine metabolism
- L-Alanine <-> D-Alanine in the cytosol. ALAR (EC 5.1.1.1), encoded by mos:AXE82_02930.
- ATP + 2 D-Alanine -> ADP + Phosphate + H+ + Ala-Ala in the cytosol. ALAALAr (EC 6.3.2.4), encoded by mos:AXE82_08530.

superpathway of seleno-compound metabolism
- Selenide + O-Acetyl-L-serine <-> Selenocysteine + Acetate in the cytosol. O3-Acetyl-L-serine acetate-lyase (adding hydrogen sulfide) (EC 2.5.1.47), encoded by mos:AXE82_02340 or pfla:Pflav_073950.

Rapoport-Luebering glycolytic shunt
- DPG + H2O <-> Phosphate + 2-Phospho-D-glycerate in the cytosol. Mipp1 (EC 3.1.3.80), encoded by fmo:C4N19_07540.

Cyanoamino acid metabolism
- alpha-Aminopropiononitrile + 2 H2O + H+ <-> NH3 + D-Alanine in the cytosol. alpha-Aminopropiononitrile aminohydrolase (EC 3.5.5.1), encoded by amc:MADE_1001325.
- 4-Amino-4-cyanobutanoic acid + 2 H2O <-> D-Glutamate + NH3 in the cytosol. gamma-Amino-gamma-cyanobutanoate aminohydrolase (EC 3.5.5.1), encoded by amc:MADE_1001325.

Styrene degradation
- NH3 + PACT -> Benzyl cyanide + 2 H2O + H+ in the cytosol. NIT2 (NITRILASE 2) (EC 3.5.5.1), encoded by amc:MADE_1001325.
- Acrylamide + H2O -> Acrylate + NH3 in the cytosol. Acrylamidase (EC 3.5.1.4), encoded by vei:Veis_0353 or lagg:B0E33_10030 or mos:AXE82_09250.

beta-alanine biosynthesis II
- ATP + CoA + Propionate -> PPi + AMP + H+ + Propionyl-CoA in the cytosol. Propionate--Coa Ligase (EC 6.2.1.1, 6.2.1.17), encoded by mos:AXE82_08305 or psyc:DABAL43B_1218.

Phenylpropanoid biosynthesis
- 5-Hydroxyferuloyl-CoA + S-Adenosyl-L-methionine <-> Sinapoyl-CoA + S-Adenosyl-homocysteine + H+ in the cytosol. S-Adenosyl-L-Methionine:Caffeoyl-Coa 3-O-Methyltransferase (EC 2.1.1.104), encoded by cfi:Celf_0311.

Kdo transfer to lipid IVA III (Chlamydia)
- CMP-KDO + kdo2-lipid iva <-> Kdo3-lipid IVA + CMP + H+ in the cytosol. Cmp-3-Deoxy-D-Manno-Oct-2-Ulosonate:(Kdo)2-Lipid Iva 3-Deoxy-D-Manno-Oct-2-Ulosonate Transferase [(2->8) Glycosidic Bond-Forming] (EC 2.4.99.14), encoded by mos:AXE82_10460.

cyanate degradation
- H+ + H2CO3 <-> H2O + CO2 in the cytosol. Carbonic acid hydro-lyase (EC 4.2.1.1), encoded by mos:AXE82_03305 or alg:AQULUS_11450.

molybdenum cofactor biosynthesis
- Molybdopterin + ATP <-> 5'-O-{[({[(5aR,8R,9aR)-2-amino-4-oxo-6-sulfanyl-7-sulfido-3,5,5a,8,9a,10-hexahydro-4H-pyrano[3,2-g]pteridin-8-yl]methoxy}phosphinato)oxy]phosphinato}adenosine + PPi in the cytosol. ATP:molybdopterin adenylyltransferase (EC 2.7.7.75), encoded by rpne:NCTC8284_03738 or bbay:A4V04_07180 or mos:AXE82_09195.
- Molybdate + H+ + 5'-O-{[({[(5aR,8R,9aR)-2-amino-4-oxo-6-sulfanyl-7-sulfido-3,5,5a,8,9a,10-hexahydro-4H-pyrano[3,2-g]pteridin-8-yl]methoxy}phosphinato)oxy]phosphinato}adenosine <-> Mo-molybdopterin + H2O + AMP in the cytosol. Adenylyl-Molybdopterin:Molybdate Molybdate Transferase (Amp-Forming) (EC 2.10.1.1), encoded by iva:Isova_2221 or aai:AARI_04680 or mos:AXE82_06595.

Phosphonate and phosphinate metabolism
- Demethylphosphinothricin + Acetyl-CoA <-> N-Adpt + CoA + H+ in the cytosol. acetyl-CoA:demethylphosphinothricin N-acetyltransferase (EC 2.3.1.-, 2.3.1.183), encoded by sfi:SFUL_4404.

acetyl-CoA fermentation to butanoate II
- 3-Hydroxybutanoyl-CoA + NADP <-> NADPH + H+ + Acetoacetyl-CoA in the cytosol. (S)-3-Hydroxybutanoyl-CoA:NADP+ oxidoreductase (EC 1.1.1.157, 1.1.1.36), encoded by mos:AXE82_04700.

Primary bile acid biosynthesis
- (25R)-3alpha,7alpha-Dihydroxy-5beta-cholestanoyl-CoA <-> (25S)-3alpha,7alpha-Dihydroxy-5beta-cholestanoyl-CoA in the cytosol. 3alpha,7alpha-dihydroxy-5beta-cholestanoyl-CoA 25-epimerase (EC 5.1.99.4), encoded by mos:AXE82_04790.
- (25R)-3alpha,7alpha,12alpha-Trihydroxy-5beta-cholestan-26-oyl-CoA <-> (25S)-3alpha,7alpha,12alpha-Trihydroxy-5beta-cholestan-26-oyl-CoA in the cytosol. 3alpha,7alpha,12alpha-trihydroxy-5beta-cholestan-26-oyl-CoA25-epimerase (EC 5.1.99.4), encoded by mos:AXE82_04790.

Biosynthesis of ansamycins
- Aminofructose 6-phosphate + ribose-5-phosphate <-> Iminoerythrose 4-phosphate + Sedoheptulose7-phosphate in the cytosol. 1-deoxy-1-imino-D-erythrose 4-phosphate synthase (EC 2.2.1.1), encoded by mos:AXE82_00970.

Carbon fixation in photosynthetic organisms
- D-fructose-6-phosphate + Glyceraldehyde3-phosphate <-> D-Erythrose4-phosphate + D-Xylulose5-phosphate in the cytosol. Transketolase, Putative (EC 2.2.1.1), encoded by mos:AXE82_00970.
- Glycerone-phosphate + D-Erythrose4-phosphate <-> Sedoheptulose 1,7-bisphosphate in the cytosol. Sedoheptulose 1,7-Bisphosphate D-Glyceraldehyde-3-Phosphate-Lyase (EC 4.1.2.-, 4.1.2.13), encoded by mos:AXE82_01010.

pyruvate fermentation to acetate and lactate I
- NAD + CoA + Pyruvate <-> NADH + CO2 + Acetyl-CoA in the cytosol. Pyruvate Dehydrogenase (EC 1.2.1.-, 1.2.1.M10, 1.2.4.1), encoded by mos:AXE82_01380 or mos:AXE82_01385 or mos:AXE82_05615.

Lipoic acid metabolism
- Apoprotein + Octanoyl-ACP <-> Protein N6-(octanoyl)lysine + H+ + ACP in the cytosol. octanoyl-[acp]:protein N6-octanoyltransferase (EC 2.3.1.181), encoded by mos:AXE82_01055.

Ethylbenzene degradation
- Benzoyl acetyl-CoA + CoA <-> Benzoyl-CoA + Acetyl-CoA in the cytosol. R05506 (EC 2.3.1.-, 2.3.1.16), encoded by mos:AXE82_04475.

Arachidonic acid metabolism
- 15(S)-HPETE + 2 GSH -> Oxidized glutathione + 15(S)-HETE + H2O in the cytosol. Glutathione: 15-HPETE oxidoreductase (EC 1.11.1.9), encoded by mos:AXE82_09175.
- 5(S)-HPETE + 2 GSH -> 5-HETE + H2O + Oxidized glutathione in the cytosol. Glutathione: 5-HPETE oxidoreductase (EC 1.11.1.9), encoded by mos:AXE82_09175.

N-Glycan biosynthesis
- GDP-mannose + Dolichyl phosphate + H+ <-> Dolichyl phosphate D-mannose + GDP in the cytosol. GDPmannose:dolichyl-phosphate O-beta-D-mannosyltransferase (EC 2.4.1.83), encoded by tne:Tneu_0648.

lactose degradation II
- 3-Ketolactose + H2O <-> 3-Keto-beta-D-galactose + beta-D-Glucose in the cytosol. 3-Ketolactose Hydrolase (EC 3.2.1.23), encoded by lrs:PX52LOC_03356.

Sphingolipid metabolism
- LacCer + H2O <-> alpha-D-Galactose + Glucocerebroside in the cytosol. R06099 (EC 3.2.1.23), encoded by lrs:PX52LOC_03356.
- Sulfatide + H2O <-> Cerebroside + Sulfate + H+ in the cytosol. Sulfatide sulfohydrolase (EC 3.1.6.1, 3.1.6.8), encoded by ruk:A4V00_18535.

Biosynthesis of type II polyketide backbone
- 3,5,7,9,11,13,15-Heptaoxo-hexadecanoyl-[acp] <-> 7,9,12-Octaketide intermediate 1 in the cytosol. R09259, encoded by svi:Svir_33710.

enterobacterial common antigen biosynthesis
- UDP-N-acetylglucosamine + Undecaprenylphosphate <-> Undecaprenyl diphospho N-acetyl-glucosamine + UMP in the cytosol. Udp-N-Acetyl-D-Glucosamine:Undecaprenyl-Phosphate N-Acetyl-D-Glucosamine Phosphotransferase (EC 2.7.8.33), encoded by dti:Desti_2538 or gur:Gura_3046.

Pentose and glucuronate interconversions
- UTP + Glucose-1-phosphate <-> PPi + UDP-glucose in the cytosol. GALU (EC 2.7.7.9), encoded by mos:AXE82_05600.
- 2,5-Dioxopentanoate + H2O + NADP <-> NADPH + 2-Oxoglutarate + 2 H+ in the cytosol. 2,5-dioxopentanoate:NADP+ 5-oxidoreductase (EC 1.2.1.26, 1.2.1.3), encoded by bxe:Bxe_A0172.

sulfide oxidation III (persulfide dioxygenase)
- S-Sulfanylglutathione + H2O + O2 -> GSH + H+ + Sulfite in the cytosol. S-sulfanylglutathione:oxygen oxidoreductase (EC 1.13.11.18), encoded by tho:SP60_01605.

Fluorobenzoate degradation
- 5-Fluoromuconolactone + H2O <-> F- + 2 H+ + Maleylacetate in the cytosol. 5-fluoromuconolactone lactonohydrolase (EC 3.1.1.45), encoded by mxa:MXAN_7109 or xba:C7S18_18470.
- 4-Fluoromuconolactone + H2O <-> 2 H+ + F- + Maleylacetate in the cytosol. 4-fluoromuconolactone lactonohydrolase (EC 3.1.1.45), encoded by mxa:MXAN_7109 or xba:C7S18_18470.

Toluene degradation
- 2-Chloro-5-methyl-cis-dienelactone + H2O <-> 2-Chloro-5-methylmaleylacetate + H+ in the cytosol. Dienelactone Hydrolase (EC 3.1.1.45), encoded by mxa:MXAN_7109 or xba:C7S18_18470.
- 3-Chloro-2-methylmaleylacetate + H+ -> 3-Chloro-2-methyldienelactone + H2O in the cytosol. Dienelactone Hydrolase (EC 3.1.1.45), encoded by mxa:MXAN_7109 or xba:C7S18_18470.

Steroid hormone biosynthesis
- Estrone 3-sulfate + H2O -> Estrone + Sulfate + H+ in the cytosol. Estrone 3-sulfate sulfohydrolase (EC 3.1.6.1, 3.1.6.2), encoded by ruk:A4V00_18535.

superpathway of (Kdo)2-lipid A biosynthesis
- D-Ribulose5-phosphate <-> D-Arabinose5-phosphate in the cytosol. D-Arabinose-5-Phosphate Aldose-Ketose-Isomerase (EC 5.3.1.13), encoded by mos:AXE82_10340.

Ascorbate and aldarate metabolism
- Glucurone + 2 H2O + NAD <-> D-Glucarate + NADH + 3 H+ in the cytosol. D-Glucuronolactone:NAD+ oxidoreductase (EC 1.2.1.3), encoded by bxe:Bxe_A0172.

Steroid degradation
- Cholesterol + O2 -> Cholestenone + H2O2 in the cytosol. Cholesterol:oxygen oxidoreductase (EC 1.1.3.6), encoded by bok:DM82_4050.

iron reduction and absorption
- 2 Fe2+ [extracellular] <-> 2 Fe2+ [cytosol]. RXN-9458.ce, no gene assigned.

L-leucine degradation I
- NAD + CoA + 4MOP <-> Isovaleryl-CoA + NADH + CO2 in the cytosol. 4-Methyl-2-Oxopentanoate:Nad+ Oxidoreductase (Coa-Mehtylpropanoylating) (EC 1.2.1.25), no gene assigned.

nitrate reduction I (denitrification)
- Nitrite [extracellular] + Nitrate [extracellular] <-> Nitrite [cytosol] + Nitrate [cytosol]. Trans-Rxn0-239.Cp, no gene assigned.

L-lysine biosynthesis I
- Pyruvate + L-Aspartate4-semialdehyde -> Dihydrodipicolinate + 2 H2O + H+ in the cytosol. L-Aspartate-4-Semialdehyde Hydro-Lyase (Adding Pyruvate And Cyclizing) (EC 4.2.1.52), no gene assigned.

assimilatory sulfate reduction II
- 6 Oxidized-ferredoxins + 3 H2O + H2S <-> 6 Reduced-ferredoxins + 6 H+ + Sulfite in the cytosol. SULFITE-REDUCTASE-FERREDOXIN-RXN (EC 1.8.7.1), no gene assigned.

nitrite-dependent anaerobic methane oxidation
- 2 NO <-> O2 + N2 in the cytosol. R09996, no gene assigned.